Result_Synechocystis_iJN678 (ankueken/SCC): Exchange reactions
Organism: Synechocystis sp. PCC 6803
48 reactions.

Boundary reactions, extracellular space, both ways: H2O; O2; D-Glucose; Nitrate; potassium; Sulfate; Phosphate; Molybdate; Fe3+; Fe2+; Sodium; Mn2+; magnesium; Cu2+; Zinc; Co2+; nickel; Calcium; H+.

Boundary reactions, extracellular space, leaves the system: D-Fructose; L-Glutamate; Bicarbonate; CO2; L-Alanine; L-Arginine; Glycine; L-Glutamine; L-Histidine; L-Leucine; L-Lysine; L-Proline; L-Serine; Urea; Ammonium; Putrescine; Spermidine; Acetate; Cyanate; Pyruvate; Fumarate; Succinate; Citrate; H2; Carbon monoxide; 2-Oxoglutarate; L-Malate; 2-(beta-D-Glucosyl)-sn-glycerol; Sucrose.